A KEGG organism pathway
Organism: Paucibacter sediminis (Prokaryotes > Bacteria > Betaproteobacteria > Roseateles)
Genes are placed on KEGG's reference pathway by orthology. The organism may not use every step.
Only part of this genome's gene assignments is listed here.

Reactions:
* Sulfate => Adenylyl sulfate. ATP + Sulfate <=> Diphosphate + Adenylyl sulfate (R00529, EC 2.7.7.4). Catalysed by sulfate adenylyltransferase subunit 2: cysD (PFX98_24605).
* Thiosulfate => Sulfate. Thiosulfate + 5 H2O + 8 Ferricytochrome c <=> 2 Sulfate + 8 Ferrocytochrome c + 10 H+ (R10151). Catalysed by L-cysteine S-thiosulfotransferase: soxA (PFX98_19395); L-cysteine S-thiosulfotransferase: soxX (PFX98_19400); S-sulfosulfanyl-L-cysteine sulfohydrolase: soxB (PFX98_19405); sulfane dehydrogenase subunit SoxC: soxC (PFX98_19375); sulfur-oxidizing protein SoxY: soxY (PFX98_19385); sulfur-oxidizing protein SoxZ: soxZ (PFX98_19390).
* Hydrogen sulfide => L-Cysteine. O-Acetyl-L-serine + Hydrogen sulfide <=> L-Cysteine + Acetate (R00897, EC 2.5.1.47). Catalysed by cysteine synthase: cysK (PFX98_01990).

Name of this pathway: Sulfur cycle - Paucibacter sediminis
KEGG pathway pais01320
Class: Pathway map

Sulfur is one of the six most common chemical elements CHNOPS that constitute living organisms. This map shows a biogeochemical cycle of sulfur compounds and how different microorganisms are responsible for chemical transformations under different environments including atmospheric, hydrospheric and lithospheric environments. Details of chemical reactions and responsible enzymes are shown in map00920 for Sulfur metabolism. Here chemical transformations are represented by KEGG modules, including sulfur reduction from elemental sulfur to hydrogen sulfide by sulfur-reducing bacteria and archaea, sulfide oxidation from hydrogen sulfide to elemental sulfur by sulfur-oxidizing phototrophs, sulfur oxidataion from thiosulfate to sulfate by sulfur-oxidizing chemotrophs, dissimilatory sulfate reduction by sulfate-reducing bacteria and archaea, and assimilatory sulfate reduction by both prokaryotes and eukaryotes excluding animals.

Modules complete in this genome:
* Cysteine biosynthesis, serine => cysteine (M00021)
* Sulfur oxidation, SOX system, thiosulfate => sulfate (M00595)
